A KEGG organism pathway
Organism: Ralstonia pseudosolanacearum RS 476 (Prokaryotes > Bacteria > Betaproteobacteria > Ralstonia)
Projected from a reference pathway through KEGG orthologs, so not all of it need apply to this organism.
Only part of this genome's gene assignments is listed here.

[Reactions]
3-Oxo-OPC8-CoA => OPC6-CoA. OPC6-CoA + Acetyl-CoA <=> CoA + 3-Oxo-OPC8-CoA (R07891, EC 2.3.1.16). Catalysed by acetyl-CoA acyltransferase: CDC45_02435, CDC45_09075.
3-Oxo-OPC6-CoA => OPC4-CoA. OPC4-CoA + Acetyl-CoA <=> CoA + 3-Oxo-OPC6-CoA (R07895, EC 2.3.1.16). Catalysed by acetyl-CoA acyltransferase: CDC45_02435, CDC45_09075.
3-Oxo-OPC4-CoA => (+)-7-Isojasmonic acid CoA. (+)-7-Isojasmonic acid CoA + Acetyl-CoA <=> CoA + 3-Oxo-OPC4-CoA (R07899, EC 2.3.1.16). Catalysed by acetyl-CoA acyltransferase: CDC45_02435, CDC45_09075.

This pathway is alpha-Linolenic acid metabolism - Ralstonia pseudosolanacearum RS 476.
KEGG pathway rpu00592
Class: Metabolism > Lipid metabolism
